beta-Alanine metabolism in Listeria monocytogenes serotype 1/2a (strain 08-5578)
Subsystem of Path2Models BMID000000140320, a genome-scale metabolic model of Listeria monocytogenes serotype 1/2a (strain 08-5578). It holds 4 reactions and 8 genes.
The model assigns no subsystems; reactions are grouped by the KEGG pathway of their KEGG reaction, so a group may be only a fragment of its pathway. Arrows are two-way because the pipeline did not curate directions.

1. (R)-Pantoate:beta-alanine ligase (AMP-forming), EC 6.3.2.1
   H(+) + diphosphate(3-) + AMP + (R)-pantothenate <-> beta-alanine zwitterion + ATP + (R)-pantoate  (intracellular)
   Genes: LM5578_2102 or MetaCyc_GJ8G_2132_MONOMER

2. L-aspartate 1-carboxy-lyase (beta-alanine-forming), EC 4.1.1.11, 4.1.1.15
   H(+) + L-aspartate(1-) <-> CO(2) + beta-alanine zwitterion  (intracellular)
   Genes: LM5578_0480 or LM5578_2562 or LM5578_2629 or LM5578_2101 or MetaCyc_GJ8G_2131_MONOMER

3. 3-Oxopropanoate:NAD+ oxidoreductase (decarboxylating, CoA-acetylating), EC 1.2.1.-, 1.2.1.18, 1.2.1.27
   CoA + 3-oxopropanoate + NAD(+) <-> NADH(2-) + CO(2) + acetyl-CoA(4-)  (intracellular)
   Genes: LM5578_0417

4. 3-Oxopropanoate:NADP+ oxidoreductase (decarboxylating, CoA-acetylating), EC 1.2.1.-, 1.2.1.18
   CO(2) + acetyl-CoA(4-) + NADPH <-> CoA + 3-oxopropanoate + NADP(+)  (intracellular)
   Genes: LM5578_0417

Genes: LM5578_0417, LM5578_2102, MetaCyc_GJ8G_2132_MONOMER, LM5578_0480, LM5578_2562, LM5578_2629, LM5578_2101, MetaCyc_GJ8G_2131_MONOMER